A KEGG organism pathway
Organism: Pontivivens ytuae (Prokaryotes > Bacteria > Alphaproteobacteria > Pontivivens) (part 1 of 2)
Projected from a reference pathway through KEGG orthologs, so not all of it need apply to this organism.

[Reaction sequence 1]
(1) Uroporphyrinogen III => Precorrin 2. 2 S-Adenosyl-L-methionine + Uroporphyrinogen III <=> 2 S-Adenosyl-L-homocysteine + Precorrin 2 (R03194, EC 2.1.1.107). Catalysed by uroporphyrin-III C-methyltransferase / precorrin-2 dehydrogenase / sirohydrochlorin ferrochelatase: cobA (I0K15_10455), cobA (I0K15_16005); uroporphyrin-III C-methyltransferase: cobA (I0K15_06355).
(2) Precorrin 2 => Precorrin 3A. S-Adenosyl-L-methionine + Precorrin 2 <=> S-Adenosyl-L-homocysteine + Precorrin 3A + H+ (R03948, EC 2.1.1.130). Catalysed by precorrin-2/cobalt-factor-2 C20-methyltransferase: I0K15_06390.
(3) Precorrin 3A => Precorrin 3B. Precorrin 3A + Oxygen + NADH + H+ <=> Precorrin 3B + NAD+ + H2O (R05217, EC 1.14.13.83). Catalysed by precorrin-3B synthase: cobG (I0K15_06400).
(4) Precorrin 3B => Precorrin 4. S-Adenosyl-L-methionine + Precorrin 3B <=> S-Adenosyl-L-homocysteine + Precorrin 4 (R05180, EC 2.1.1.131). Catalysed by precorrin-3B C17-methyltransferase / cobalt-factor III methyltransferase: cobJ (I0K15_06385).
(5) Precorrin 4 => Precorrin 5. S-Adenosyl-L-methionine + Precorrin 4 <=> S-Adenosyl-L-homocysteine + Precorrin 5 (R05181, EC 2.1.1.133). Catalysed by precorrin-4/cobalt-precorrin-4 C11-methyltransferase: cobM (I0K15_06365).
(6) Precorrin 5 => Precorrin 6X. Precorrin 6X + Acetate + S-Adenosyl-L-homocysteine <=> Precorrin 5 + S-Adenosyl-L-methionine + H2O (R05219, EC 2.1.1.152). Catalysed by precorrin-6A synthase: I0K15_06345.
(7) Precorrin 6X => Precorrin 6Y. Precorrin 6Y + NADP+ <=> Precorrin 6X + NADPH + H+ (R05150, EC 1.3.1.54). Catalysed by precorrin-6A/cobalt-precorrin-6A reductase: I0K15_06380.
(8) Precorrin 6Y => Precorrin 8X. 2 S-Adenosyl-L-methionine + Precorrin 6Y <=> 2 S-Adenosyl-L-homocysteine + Precorrin 8X + CO2 (R05149, EC 2.1.1.132). Catalysed by precorrin-6B C5,15-methyltransferase / cobalt-precorrin-6B C5,C15-methyltransferase: cbiE (I0K15_06375).
(9) Precorrin 8X <=> Hydrogenobyrinate (R05177, EC 5.4.99.61). Catalysed by precorrin-8X/cobalt-precorrin-8 methylmutase: I0K15_06395.
(10) Hydrogenobyrinate => Hydrogenobyrinate a,c diamide. Hydrogenobyrinate + 2 L-Glutamine + 2 ATP + 2 H2O <=> Hydrogenobyrinate a,c diamide + 2 Orthophosphate + 2 L-Glutamate + 2 ADP (R05224, EC 6.3.5.9). Catalysed by cobyrinic acid a,c-diamide synthase: I0K15_06360.
(11) Hydrogenobyrinate a,c diamide => Cob(II)yrinate a,c diamide. Hydrogenobyrinate a,c diamide + Cobalt ion + ATP + H2O <=> Cob(II)yrinate a,c diamide + Orthophosphate + ADP + H+ (R05227, EC 6.6.1.2). Catalysed by cobaltochelatase CobN: cobN (I0K15_06405); cobaltochelatase CobS: cobS (I0K15_04855); cobaltochelatase CobT: cobT (I0K15_04865).

[Reaction sequence 2]
(1) Cob(II)yrinate a,c diamide => Adenosyl cobyrinate a,c diamide. 2 ATP + 2 Cob(II)yrinate a,c diamide + [Reduced NADPH---hemoprotein reductase] <=> 2 Triphosphate + 2 Adenosyl cobyrinate a,c diamide + [Oxidized NADPH---hemoprotein reductase] (R12184, EC 2.5.1.17). Catalysed by cob(I)alamin adenosyltransferase: I0K15_00480; cob(I)alamin adenosyltransferase: cobO (I0K15_02010).
(2) Adenosyl cobyrinate a,c diamide => Adenosyl cobyrinate hexaamide. Adenosyl cobyrinate a,c diamide + 4 L-Glutamine + 4 ATP + 4 H2O <=> Adenosyl cobyrinate hexaamide + 4 L-Glutamate + 4 Orthophosphate + 4 ADP (R05225, EC 6.3.5.10). Catalysed by adenosylcobyric acid synthase: I0K15_02005.
(3) Adenosyl cobyrinate hexaamide => Adenosyl cobinamide. ATP + Adenosyl cobyrinate hexaamide + (R)-1-Aminopropan-2-ol <=> ADP + Orthophosphate + Adenosyl cobinamide (R07302, EC 6.3.1.10). Catalysed by cobalamin biosynthesis protein CobC: I0K15_13225; adenosylcobinamide-phosphate synthase: I0K15_13230.
(4) Adenosyl cobinamide => Adenosyl cobinamide phosphate. Adenosyl cobinamide + ATP <=> Adenosyl cobinamide phosphate + ADP (R05221, EC 2.7.1.156). Catalysed by adenosylcobinamide kinase / adenosylcobinamide-phosphate guanylyltransferase: cobU (I0K15_05370). Alternatively: Adenosyl cobinamide + GTP <=> Adenosyl cobinamide phosphate + GDP (R06558, EC 2.7.1.156). Catalysed by adenosylcobinamide kinase / adenosylcobinamide-phosphate guanylyltransferase: cobU.
  Alternative to steps 3-4: Adenosyl cobyrinate hexaamide => Adenosyl cobinamide phosphate. Adenosyl cobyrinate hexaamide + D-1-Aminopropan-2-ol O-phosphate + ATP <=> Adenosyl cobinamide phosphate + ADP + Orthophosphate (R06529, EC 6.3.1.10). Catalysed by cobalamin biosynthesis protein CobC: I0K15_13225; adenosylcobinamide-phosphate synthase: I0K15_13230.
(5) Adenosyl cobinamide phosphate => Adenosine-GDP-cobinamide. Adenosyl cobinamide phosphate + GTP <=> Adenosine-GDP-cobinamide + Diphosphate (R05222, EC 2.7.7.62). Catalysed by adenosylcobinamide kinase / adenosylcobinamide-phosphate guanylyltransferase: cobU.
(6) New starting compound: Dimethylbenzimidazole => N1-(5-Phospho-alpha-D-ribosyl)-5,6-dimethylbenzimidazole. Nicotinate D-ribonucleotide + Dimethylbenzimidazole <=> Nicotinate + N1-(5-Phospho-alpha-D-ribosyl)-5,6-dimethylbenzimidazole + H+ (R04148, EC 2.4.2.21). Catalysed by nicotinate-nucleotide--dimethylbenzimidazole phosphoribosyltransferase: cobT (I0K15_16855).
(7) N1-(5-Phospho-alpha-D-ribosyl)-5,6-dimethylbenzimidazole => alpha-Ribazole. N1-(5-Phospho-alpha-D-ribosyl)-5,6-dimethylbenzimidazole + H2O <=> alpha-Ribazole + Orthophosphate (R04594, EC 3.1.3.73). Catalysed by alpha-ribazole phosphatase: I0K15_05365.
(8) Adenosine-GDP-cobinamide + alpha-Ribazole => Cobamide coenzyme. Cobamide coenzyme + GMP <=> Adenosine-GDP-cobinamide + alpha-Ribazole (R05223, EC 2.7.8.26). Catalysed by adenosylcobinamide-GDP ribazoletransferase: cobS (I0K15_16850).

[Reaction sequence 3]
(1) UMP <=> UDP. ATP + UMP <=> ADP + UDP (R00158, EC 2.7.4.22). Catalysed by uridylate kinase: I0K15_19850.
(2) UDP <=> UTP. ATP + UDP <=> ADP + UTP (R00156, EC 2.7.4.6). Catalysed by nucleoside-diphosphate kinase: I0K15_03170, ndk (I0K15_19330).
(3) UTP => CTP. ATP + UTP + Ammonia <=> ADP + Orthophosphate + CTP (R00571, EC 6.3.4.2). Catalysed by CTP synthase: I0K15_18840. Alternatively: ATP + UTP + L-Glutamine + H2O <=> ADP + Orthophosphate + CTP + L-Glutamate (R00573, EC 6.3.4.2). Catalysed by CTP synthase: I0K15_18840.
(4) CTP <=> CDP. ATP + CDP <=> ADP + CTP (R00570, EC 2.7.4.6). Catalysed by nucleoside-diphosphate kinase: I0K15_03170, ndk.

[Reaction sequence 4]
(1) L-Aspartate => Iminoaspartate. L-Aspartate + Oxygen <=> Iminoaspartate + Hydrogen peroxide (R00481, EC 1.4.3.16). Catalysed by L-aspartate oxidase: I0K15_00985.
(2) Iminoaspartate => Quinolinate. Quinolinate + 2 H2O + Orthophosphate <=> Iminoaspartate + Glycerone phosphate (R04292, EC 2.5.1.72). Catalysed by quinolinate synthase: nadA (I0K15_00975).
(3) Quinolinate => Nicotinate D-ribonucleotide. Nicotinate D-ribonucleotide + Diphosphate + CO2 <=> Quinolinate + 5-Phospho-alpha-D-ribose 1-diphosphate (R03348, EC 2.4.2.19). Catalysed by nicotinate-nucleotide pyrophosphorylase (carboxylating): nadC (I0K15_08780).
(4) Nicotinate D-ribonucleotide => Deamino-NAD+. ATP + Nicotinate D-ribonucleotide <=> Diphosphate + Deamino-NAD+ (R03005, EC 2.7.7.18). Catalysed by nicotinate-nucleotide adenylyltransferase: I0K15_07055.
(5) Deamino-NAD+ => NAD+. ATP + Deamino-NAD+ + Ammonia <=> AMP + Diphosphate + NAD+ (R00189, EC 6.3.1.5). Catalysed by NAD+ synthase: I0K15_08685.

[Reaction sequence 5]
(1) Pantothenate => D-4'-Phosphopantothenate. ATP + Pantothenate <=> ADP + D-4'-Phosphopantothenate (R03018, EC 2.7.1.33). Catalysed by type III pantothenate kinase: I0K15_02705.
(2) D-4'-Phosphopantothenate => (R)-4'-Phosphopantothenoyl-L-cysteine. CTP + D-4'-Phosphopantothenate + L-Cysteine <=> CMP + Diphosphate + (R)-4'-Phosphopantothenoyl-L-cysteine (R04231, EC 6.3.2.5). Catalysed by phosphopantothenoylcysteine decarboxylase / phosphopantothenate---cysteine ligase: coaBC (I0K15_05390).
(3) (R)-4'-Phosphopantothenoyl-L-cysteine => Pantetheine 4'-phosphate. (R)-4'-Phosphopantothenoyl-L-cysteine <=> Pantetheine 4'-phosphate + CO2 (R03269, EC 4.1.1.36). Catalysed by phosphopantothenoylcysteine decarboxylase / phosphopantothenate---cysteine ligase: coaBC.
(4) Pantetheine 4'-phosphate => Dephospho-CoA. ATP + Pantetheine 4'-phosphate <=> Diphosphate + Dephospho-CoA (R03035, EC 2.7.7.3). Catalysed by pantetheine-phosphate adenylyltransferase: coaD (I0K15_17350).
(5) Dephospho-CoA => CoA. ATP + Dephospho-CoA <=> ADP + CoA (R00130, EC 2.7.1.24). Catalysed by dephospho-CoA kinase: I0K15_09275.

[Reaction sequence 6]
(1) GTP => (8S)-3',8-Cyclo-7,8-dihydroguanosine 5'-triphosphate. GTP + S-Adenosyl-L-methionine + Reduced acceptor <=> (8S)-3',8-Cyclo-7,8-dihydroguanosine 5'-triphosphate + 5'-Deoxyadenosine + L-Methionine + Acceptor (R09394, EC 4.1.99.22). Catalysed by GTP 3',8-cyclase: moaA (I0K15_15355).
(2) (8S)-3',8-Cyclo-7,8-dihydroguanosine 5'-triphosphate => Precursor Z. (8S)-3',8-Cyclo-7,8-dihydroguanosine 5'-triphosphate + H2O <=> Precursor Z + Diphosphate (R11372, EC 4.6.1.17). Catalysed by cyclic pyranopterin monophosphate synthase: moaC (I0K15_19755).
(3) Precursor Z => Molybdopterin. Precursor Z + 2 Thiocarboxy-[sulfur-carrier protein] <=> Molybdopterin + 2 Sulfur-carrier protein (R09395, EC 2.8.1.12). Catalysed by molybdopterin synthase catalytic subunit: I0K15_11480.
(4) Molybdopterin => Adenylated molybdopterin. ATP + Molybdopterin <=> Diphosphate + Adenylated molybdopterin (R09726, EC 2.7.7.75). Catalysed by molybdopterin adenylyltransferase: moaB (I0K15_10740).
(5) Adenylated molybdopterin => Molybdoenzyme molybdenum cofactor. Adenylated molybdopterin + Molybdate <=> Molybdoenzyme molybdenum cofactor + AMP + H2O (R09735, EC 2.10.1.1). Catalysed by molybdopterin molybdotransferase: I0K15_13525, I0K15_19760.

[Reaction sequence 7]
(1) IMP => N6-(1,2-Dicarboxyethyl)-AMP. GTP + IMP + L-Aspartate <=> GDP + Orthophosphate + N6-(1,2-Dicarboxyethyl)-AMP (R01135, EC 6.3.4.4). Catalysed by adenylosuccinate synthase: I0K15_20675.
(2) N6-(1,2-Dicarboxyethyl)-AMP => AMP. N6-(1,2-Dicarboxyethyl)-AMP <=> Fumarate + AMP (R01083, EC 4.3.2.2). Catalysed by adenylosuccinate lyase: I0K15_18305.
(3) AMP => ADP. ATP + AMP <=> 2 ADP (R00127, EC 2.7.4.3). Catalysed by adenylate kinase: I0K15_11750.
(4) ADP => ATP. ATP + NDP <=> ADP + Nucleoside triphosphate (R00331, EC 2.7.4.6). Catalysed by nucleoside-diphosphate kinase: I0K15_03170, ndk.

[Reaction sequence 8]
(1) Tetrahydrofolate => 5,10-Methylenetetrahydrofolate. 5,10-Methylenetetrahydrofolate + Glycine + H2O <=> Tetrahydrofolate + L-Serine (R00945, EC 2.1.2.1). Catalysed by glycine hydroxymethyltransferase: I0K15_03485.
(2) 5,10-Methylenetetrahydrofolate <=> 5,10-Methenyltetrahydrofolate. 5,10-Methylenetetrahydrofolate + NADP+ <=> 5,10-Methenyltetrahydrofolate + NADPH (R01220, EC 1.5.1.5). Catalysed by methylenetetrahydrofolate dehydrogenase (NADP+) / methenyltetrahydrofolate cyclohydrolase: folD (I0K15_08075).
(3) 5,10-Methenyltetrahydrofolate <=> 10-Formyltetrahydrofolate. 5,10-Methenyltetrahydrofolate + H2O <=> 10-Formyltetrahydrofolate + H+ (R01655, EC 3.5.4.9). Catalysed by methylenetetrahydrofolate dehydrogenase (NADP+) / methenyltetrahydrofolate cyclohydrolase: folD.
(4) 10-Formyltetrahydrofolate => Tetrahydrofolate. Tetrahydrofolate + Formate + ATP <=> ADP + Orthophosphate + 10-Formyltetrahydrofolate (R00943, EC 6.3.4.3). Catalysed by formate--tetrahydrofolate ligase: I0K15_08080.

[Reaction sequence 9]
(1) Octanoyl-[acp] => [Lipoyl-carrier protein E2]-N6-octanoyl-L-lysine. Octanoyl-[acp] + Lipoyl-carrier protein E2 <=> [Lipoyl-carrier protein E2]-N6-octanoyl-L-lysine + Acyl-carrier protein (R12427, EC 2.3.1.181). Catalysed by lipoyl(octanoyl) transferase: lipB (I0K15_17635).
(2) [Lipoyl-carrier protein E2]-N6-octanoyl-L-lysine => Enzyme N6-(dihydrolipoyl)lysine. [Lipoyl-carrier protein E2]-N6-octanoyl-L-lysine + [Fe-S] cluster scaffold protein carrying a [4Fe-4S]2+ cluster + 2 S-Adenosyl-L-methionine + 2 Reduced [2Fe-2S] ferredoxin + 8 H+ <=> Enzyme N6-(dihydrolipoyl)lysine + [Fe-S] cluster scaffold protein + 2 Hydrogen sulfide + 4 Fe2+ + 2 L-Methionine + 2 5'-Deoxyadenosine + 2 Oxidized [2Fe-2S] ferredoxin (R12423, EC 2.8.1.8). Catalysed by lipoyl synthase: lipA (I0K15_17425).
(3) From the substrate of step 1: Octanoyl-[acp] => [Glycine cleavage system H]-N6-octanoyl-L-lysine. Octanoyl-[acp] + Glycine cleavage system H <=> [Glycine cleavage system H]-N6-octanoyl-L-lysine + Acyl-carrier protein (R12428, EC 2.3.1.181). Catalysed by lipoyl(octanoyl) transferase: lipB.
(4) [Glycine cleavage system H]-N6-octanoyl-L-lysine => Dihydrolipoylprotein. [Glycine cleavage system H]-N6-octanoyl-L-lysine + [Fe-S] cluster scaffold protein carrying a [4Fe-4S]2+ cluster + 2 S-Adenosyl-L-methionine + 2 Reduced [2Fe-2S] ferredoxin + 8 H+ <=> Dihydrolipoylprotein + [Fe-S] cluster scaffold protein + 2 Hydrogen sulfide + 4 Fe2+ + 2 L-Methionine + 2 5'-Deoxyadenosine + 2 Oxidized [2Fe-2S] ferredoxin (R12424, EC 2.8.1.8). Catalysed by lipoyl synthase: lipA.

[Reaction sequence 10]
(1) L-Glutamate => gamma-L-Glutamyl-L-cysteine. ATP + L-Glutamate + L-Cysteine <=> ADP + Orthophosphate + gamma-L-Glutamyl-L-cysteine (R00894, EC 6.3.2.2). Catalysed by glutamate---cysteine ligase: I0K15_11525.
(2) gamma-L-Glutamyl-L-cysteine => Glutathione. ATP + gamma-L-Glutamyl-L-cysteine + Glycine <=> ADP + Orthophosphate + Glutathione (R00497, EC 6.3.2.3). Catalysed by glutathione synthase: gshB (I0K15_12590).

[Reaction sequence 11 (genes listed for only part of it)]
(1) Uroporphyrinogen III => Precorrin 2. Reaction R03194 (cobA), as in step 1 of reaction sequence 1.
(2) Precorrin 2 => Sirohydrochlorin. Precorrin 2 + NAD+ <=> Sirohydrochlorin + NADH + H+ (R03947, EC 1.3.1.76). Catalysed by uroporphyrin-III C-methyltransferase / precorrin-2 dehydrogenase / sirohydrochlorin ferrochelatase: cobA.
(3) Sirohydrochlorin => Cobalt-sirohydrochlorin. Reaction R05807. No gene is listed for this step.
(4) Cobalt-sirohydrochlorin => Cobalt-factor III. Cobalt-sirohydrochlorin + S-Adenosyl-L-methionine <=> Cobalt-factor III + S-Adenosyl-L-homocysteine (R05808, EC 2.1.1.151). Catalysed by precorrin-2/cobalt-factor-2 C20-methyltransferase: I0K15_06390.
(5) Cobalt-factor III => Cobalt-precorrin 4. S-Adenosyl-L-methionine + Cobalt-factor III + Reduced acceptor <=> S-Adenosyl-L-homocysteine + Cobalt-precorrin 4 + Acceptor (R11580, EC 2.1.1.272). Catalysed by precorrin-3B C17-methyltransferase / cobalt-factor III methyltransferase: cobJ.
(6) Cobalt-precorrin 4 => Cobalt-precorrin 5A. Cobalt-precorrin 4 + S-Adenosyl-L-methionine <=> Cobalt-precorrin 5A + S-Adenosyl-L-homocysteine (R05810, EC 2.1.1.271). Catalysed by precorrin-4/cobalt-precorrin-4 C11-methyltransferase: cobM.
(7) Cobalt-precorrin 5A => Cobalt-precorrin 5B. Cobalt-precorrin 5A + H2O <=> Cobalt-precorrin 5B + Acetaldehyde (R07772, EC 3.7.1.12). Catalysed by cobalt-precorrin 5A hydrolase: I0K15_06370.
(8) Cobalt-precorrin 5B => Cobalt-precorrin 6. Reaction R07773. No gene is listed for this step.
(9) Cobalt-precorrin 6 => Cobalt-dihydro-precorrin 6. Cobalt-precorrin 6 + NADH + H+ <=> Cobalt-dihydro-precorrin 6 + NAD+ (R05812, EC 1.3.1.106). Catalysed by precorrin-6A/cobalt-precorrin-6A reductase: I0K15_06380.
(10) Cobalt-dihydro-precorrin 6 => Cobalt-precorrin 7. Cobalt-dihydro-precorrin 6 + S-Adenosyl-L-methionine <=> Cobalt-precorrin 7 + S-Adenosyl-L-homocysteine + CO2 (R07774, EC 2.1.1.196). Catalysed by precorrin-6B C5,15-methyltransferase / cobalt-precorrin-6B C5,C15-methyltransferase: cbiE.
(11) Cobalt-precorrin 7 => Cobalt-precorrin 8. Cobalt-precorrin 7 + S-Adenosyl-L-methionine <=> Cobalt-precorrin 8 + S-Adenosyl-L-homocysteine (R07775, EC 2.1.1.289). Catalysed by precorrin-6B C5,15-methyltransferase / cobalt-precorrin-6B C5,C15-methyltransferase: cbiE.
(12) Cobalt-precorrin 8 <=> Cobyrinate (R05814, EC 5.4.99.60). Catalysed by precorrin-8X/cobalt-precorrin-8 methylmutase: I0K15_06395.
(13) Cobyrinate => Cob(II)yrinate a,c diamide. Cobyrinate + 2 L-Glutamine + 2 ATP + 2 H2O <=> Cob(II)yrinate a,c diamide + 2 L-Glutamate + 2 ADP + 2 Orthophosphate (R05815, EC 6.3.5.11). Catalysed by cobyrinic acid a,c-diamide synthase: I0K15_06360.

[Reaction sequence 12 (genes listed for only part of it)]
(1) L-Glutamate => L-Glutamyl-tRNA(Glu). tRNA(Glu) + L-Glutamate + ATP <=> L-Glutamyl-tRNA(Glu) + Diphosphate + AMP (R05578, EC 6.1.1.17). Catalysed by glutamyl-tRNA synthetase: I0K15_06090, I0K15_19775.
(2) L-Glutamyl-tRNA(Glu) => (S)-4-Amino-5-oxopentanoate. Reaction R04109. No gene is listed for this step.
(3) (S)-4-Amino-5-oxopentanoate => 5-Aminolevulinate. Reaction R02272. No gene is listed for this step.
(4) 5-Aminolevulinate => Porphobilinogen. 2 5-Aminolevulinate <=> Porphobilinogen + 2 H2O (R00036, EC 4.2.1.24). Catalysed by porphobilinogen synthase: hemB (I0K15_00700).
(5) Porphobilinogen => Hydroxymethylbilane. 4 Porphobilinogen + H2O <=> Hydroxymethylbilane + 4 Ammonia (R00084, EC 2.5.1.61). Catalysed by hydroxymethylbilane synthase: hemC (I0K15_06275).
(6) Hydroxymethylbilane => Uroporphyrinogen III. Hydroxymethylbilane <=> Uroporphyrinogen III + H2O (R03165, EC 4.2.1.75). Catalysed by uroporphyrinogen-III synthase: I0K15_06280.
(7) Uroporphyrinogen III => Coproporphyrinogen III. Uroporphyrinogen III <=> Coproporphyrinogen III + 4 CO2 (R03197, EC 4.1.1.37). Catalysed by uroporphyrinogen decarboxylase: I0K15_13105.
(8) Coproporphyrinogen III => Protoporphyrinogen IX. Coproporphyrinogen III + Oxygen <=> Protoporphyrinogen IX + 2 CO2 + 2 H2O (R03220, EC 1.3.3.3). Catalysed by coproporphyrinogen III oxidase: hemF (I0K15_06115). Alternatively: Coproporphyrinogen III + 2 S-Adenosyl-L-methionine <=> Protoporphyrinogen IX + 2 CO2 + 2 L-Methionine + 2 5'-Deoxyadenosine (R06895, EC 1.3.98.3). Catalysed by oxygen-independent coproporphyrinogen III oxidase: hemN (I0K15_20895).
(9) Protoporphyrinogen IX => Protoporphyrin. Protoporphyrinogen IX + 3 Acceptor <=> Protoporphyrin + 3 Reduced acceptor (R12605, EC 1.3.99.-). Catalysed by protoporphyrinogen IX oxidase: hemJ (I0K15_09255).
(10) Protoporphyrin => Heme. Protoporphyrin + Fe2+ <=> Heme + 2 H+ (R00310, EC 4.98.1.1). Catalysed by protoporphyrin/coproporphyrin ferrochelatase: I0K15_06515.

[Reaction sequence 13 (genes listed for only part of it)]
(1) GTP => 2,5-Diamino-6-(5-phospho-D-ribosylamino)pyrimidin-4(3H)-one. GTP + 4 H2O <=> Formate + 2,5-Diamino-6-(5-phospho-D-ribosylamino)pyrimidin-4(3H)-one + 2 Orthophosphate (R00425, EC 3.5.4.25). Catalysed by GTP cyclohydrolase II: ribA (I0K15_06815); 3,4-dihydroxy 2-butanone 4-phosphate synthase / GTP cyclohydrolase II: ribB (I0K15_00440).
(2) 2,5-Diamino-6-(5-phospho-D-ribosylamino)pyrimidin-4(3H)-one => 5-Amino-6-(5'-phosphoribosylamino)uracil. 2,5-Diamino-6-(5-phospho-D-ribosylamino)pyrimidin-4(3H)-one + H2O <=> 5-Amino-6-(5'-phosphoribosylamino)uracil + Ammonia (R03459, EC 3.5.4.26). Catalysed by diaminohydroxyphosphoribosylaminopyrimidine deaminase / 5-amino-6-(5-phosphoribosylamino)uracil reductase: ribD (I0K15_01945), I0K15_13270.
(3) 5-Amino-6-(5'-phosphoribosylamino)uracil => 5-Amino-6-(5'-phospho-D-ribitylamino)uracil. 5-Amino-6-(5'-phospho-D-ribitylamino)uracil + NADP+ <=> 5-Amino-6-(5'-phosphoribosylamino)uracil + NADPH + H+ (R03458, EC 1.1.1.193). Catalysed by diaminohydroxyphosphoribosylaminopyrimidine deaminase / 5-amino-6-(5-phosphoribosylamino)uracil reductase: ribD, I0K15_13270.
(4) 5-Amino-6-(5'-phospho-D-ribitylamino)uracil => 5-Amino-6-(1-D-ribitylamino)uracil. Reaction R07280. No gene is listed for this step.
(5) New starting compound: D-Ribulose 5-phosphate => L-3,4-Dihydroxybutan-2-one 4-phosphate. D-Ribulose 5-phosphate <=> L-3,4-Dihydroxybutan-2-one 4-phosphate + Formate (R07281, EC 4.1.99.12). Catalysed by 3,4-dihydroxy 2-butanone 4-phosphate synthase / GTP cyclohydrolase II: ribB.

The pathway described above: Biosynthesis of cofactors - Pontivivens ytuae
KEGG pathway poz01240
Class: Pathway map
